# Cardiolipin Biosynthesis CL(10:0/a-15:0/16:0/i-20:0) (PW181304)

Organism: Homo sapiens
Category: Metabolic

## Summary
Cardiolipin (CL) is an important component of the inner mitochondrial membrane where it constitutes about 20% of the total lipid composition. It is essential for the optimal function of numerous enzymes that are involved in mitochondrial energy metabolism (Wikipedia). Cardiolipin biosynthesis occurs mainly in the mitochondria, but there also exists an alternative synthesis route for CDP-diacylglycerol that takes place in the endoplasmic reticulum. This second route may supplement this pathway. All membrane-localized enzymes are coloured dark green in the image. First, dihydroxyacetone phosphate (or glycerone phosphate) from glycolysis is used by the cytosolic enzyme glycerol-3-phosphate dehydrogenase [NAD(+)] to synthesize sn-glycerol 3-phosphate. Second, the mitochondrial outer membrane enzyme glycerol-3-phosphate acyltransferase esterifies an acyl-group to the sn-1 position of sn-glycerol 3-phosphate to form 1-acyl-sn-glycerol 3-phosphate (lysophosphatidic acid or LPA). Third, the enzyme 1-acyl-sn-glycerol-3-phosphate acyltransferase converts LPA into phosphatidic acid (PA or 1,2-diacyl-sn-glycerol 3-phosphate) by esterifying an acyl-group to the sn-2 position of the glycerol backbone. PA is then transferred to the inner mitochondrial membrane to continue cardiolipin synthesis. Fourth, magnesium-dependent phosphatidate cytidylyltransferase catalyzes the conversion of PA into CDP-diacylglycerol. Fifth, CDP-diacylglycerol--glycerol-3-phosphate 3-phosphatidyltransferase synthesizes phosphatidylglycerophosphate (PGP). Sixth, phosphatidylglycerophosphatase and protein-tyrosine phosphatase dephosphorylates PGP to form phosphatidylglycerol (PG). Last, cardiolipin synthase catalyzes the synthesis of cardiolipin by transferring a phosphatidyl group from a second CDP-diacylglycerol to PG. It requires a divalent metal cation cofactor.

## Reactions among these elements
1. Dihydroxyacetone phosphate + NADH => Glycerol 3-phosphate + NAD; catalysed by Glycerol-3-phosphate dehydrogenase [NAD(+)], cytoplasmic (GPD1)
2. Decanoyl-CoA + Glycerol 3-phosphate => Coenzyme A + LysoPA(10:0/0:0); catalysed by Glycerol-3-phosphate acyltransferase (GPAM), glycerol-3-phosphate acyltransferase
3. LysoPA(10:0/0:0) + Anteisopentadecanoyl-CoA => Coenzyme A + PA(10:0/a-15:0); catalysed by 1-Acyl-sn-glycerol-3-phosphate acyltransferase epsilon

## Proteins
Glycerol-3-phosphate dehydrogenase [NAD(+)], cytoplasmic (GPD1, P21695); 1-Acyl-sn-glycerol-3-phosphate acyltransferase epsilon (AGPAT5, Q9NUQ2); Phosphatidate cytidylyltransferase 2 (CDS2, O95674); CDP-diacylglycerol--glycerol-3-phosphate 3-phosphatidyltransferase, mitochondrial (PGS1, Q32NB8); Phosphatidylglycerophosphatase and protein-tyrosine phosphatase 1 (PTPMT1, Q8WUK0); Cardiolipin synthase (CRLS1, Q9UJA2); Glycerol-3-phosphate acyltransferase

## Genes in the diagram
GPAM

## Metabolites
Anteisopentadecanoyl-CoA; Coenzyme A; Cytidine monophosphate; Cytidine triphosphate; Decanoyl-CoA; Dihydroxyacetone phosphate; Glycerol 3-phosphate; Hydrogen Ion; LysoPA(10:0/0:0); NAD; NADH; PA(10:0/a-15:0); PG(16:0/16:0); Phosphate; Pyrophosphate; Water

## References
PMID 16678169, PMID 21173190, PMID 22409430, PMID 18238778